gapseq_com (YunliEricHsieh/IMIC): Reactions with no subsystem (part 97 of 102)
Organism: an organism or community that the file does not name
28846 reactions and 7829 genes.

- MNXM20 + MNXM696 -> MNXM741173 + MNXM737312 in the cytosol_1. MNXR149850_c1, encoded by ((HLX43_01305 or HLX43_03335 or HLX43_03370 or HLX43_03425 or HLX43_04685 or HLX43_08430 or HLX43_08435 or HLX43_09555 or HLX43_09565 or HLX43_10625 or HLX43_10770 or HLX43_11945 or HLX43_11950 or HLX43_12510 or HLX43_15410) and (HLX43_04680 or HLX43_09540)) or HLX43_01095 or HLX43_03135.
- MNXM1108206 + MNXM737312 -> MNXM46 + MNXM696 in the cytosol_1. MNXR147400_c1_r, encoded by HLX43_11855.
- MNXM741173 + MNXM46 -> MNXM20 + MNXM1108206 in the cytosol_1. MNXR192556_c1_r, encoded by HLX43_10075.
- MNXM1108206 -> MNXM729302 + MNXM737340 in the cytosol_1. MNXR96099_c1, encoded by HLX43_04520.
- MNXM3 + MNXM729302 + MNXM739669 -> MNXM1 + MNXM9 + MNXM40333 + MNXM88508 in the cytosol_1. MNXR152179_c1, encoded by HLX43_06740.
- MNXM1 + MNXM738702 + MNXM461 -> MNXM5 + MNXM740330 in the cytosol_1. MNXR107158_c1_r, encoded by HLX43_11825.
- MNXM5 + MNXM737068 -> MNXM1 + MNXM738702 + MNXM146363 in the cytosol_1. MNXR173194_c1, encoded by HLX43_02530.
- MNXM146363 -> MNXM731281 in the cytosol_1. MNXR134053_c1, encoded by HLX43_03080.
- MNXM731281 -> MNXM169454 in the cytosol_1. MNXR146751_c1_r, encoded by HLX43_11855.
- MNXM731281 -> MNXM146363 in the cytosol_1. MNXR134053_c1_r, no gene assigned.
- MNXM1 + MNXM738702 + MNXM146363 -> MNXM5 + MNXM737068 in the cytosol_1. MNXR173194_c1_r, encoded by HLX43_03080.
- MNXM5 + MNXM737068 -> MNXM1 + MNXM738702 + MNXM5071 in the cytosol_1. MNXR173195_c1, encoded by HLX43_11825.
- MNXM1 + MNXM738702 + MNXM1137670 -> MNXM5 + MNXM736685 in the cytosol_1. MNXR192036_c1_r, encoded by HLX43_04200.
- MNXM5 + MNXM740330 -> MNXM1 + MNXM738702 + MNXM730690 in the cytosol_1. MNXR173234_c1, encoded by HLX43_13760.
- MNXM1 + MNXM738702 + MNXM730402 -> MNXM5 + MNXM1103903 in the cytosol_1. MNXR145250_c1_r, encoded by HLX43_05680.
- MNXM5 + MNXM740330 -> MNXM1 + MNXM738702 + MNXM735718 in the cytosol_1. MNXR173235_c1, encoded by HLX43_13760.
- MNXM1 + MNXM738702 + MNXM443 -> MNXM5 + MNXM727276 + MNXM4498 in the cytosol_1. MNXR107242_c1_r, encoded by HLX43_07815.
- MNXM5 + MNXM162 -> MNXM1 + MNXM738702 + MNXM1093495 in the cytosol_1. MNXR191205_c1, encoded by HLX43_00695 or HLX43_04840.
- MNXM1 + MNXM738702 + MNXM1093495 -> MNXM5 + MNXM162 in the cytosol_1. MNXR191205_c1_r, encoded by HLX43_02320 or HLX43_02740 or HLX43_07670 or HLX43_11280.
- MNXM162 -> MNXM69 + MNXM25 in the cytosol_1. MNXR191124_c1, encoded by HLX43_04915.
- MNXM1 + MNXM25 + MNXM731932 -> MNXM732923 + MNXM65205 in the cytosol_1. MNXR134493_c1_r, encoded by HLX43_00435 or HLX43_00890 or HLX43_03495 or HLX43_06905 or HLX43_07320.
- MNXM732923 + MNXM65205 -> MNXM1 + MNXM25 + MNXM731932 in the cytosol_1. MNXR134493_c1, encoded by HLX43_14275.
- MNXM1 + MNXM465 -> H2O + MNXM252 in the cytosol_1. MNXR97428_c1_r, encoded by HLX43_04985.
- H2O + MNXM252 -> MNXM1 + MNXM465 in the cytosol_1. MNXR97428_c1, encoded by HLX43_04490.
- MNXM1 + MNXM738702 + MNXM406 -> MNXM5 + MNXM727276 + MNXM858 in the cytosol_1. MNXR107366_c1_r, encoded by HLX43_12145.
- MNXM5 + MNXM3963 -> MNXM1 + MNXM738702 + MNXM1093495 in the cytosol_1. MNXR173259_c1, encoded by HLX43_07345.
- MNXM1 + MNXM738702 + MNXM1093495 -> MNXM5 + MNXM3963 in the cytosol_1. MNXR173259_c1_r, encoded by HLX43_14030.
- MNXM3963 -> MNXM69 + MNXM25 in the cytosol_1. MNXR173102_c1, encoded by HLX43_04915.
- MNXM25 + MNXM123 -> MNXM124865 + MNXM820 in the cytosol_1. MNXR104382_c1_r, encoded by HLX43_00670.
- MNXM652 + MNXM820 -> MNXM1 + MNXM738804 + MNXM25 in the cytosol_1. MNXR104383_c1, no gene assigned.
- MNXM1 + MNXM1091982 -> H2O + MNXM511 in the cytosol_1. MNXR153595_c1_r, encoded by HLX43_00620 or HLX43_01005 or HLX43_04845 or HLX43_04850 or HLX43_09735.
- MNXM738702 + MNXM511 -> MNXM5 + MNXM1102150 in the cytosol_1. MNXR188456_c1_r, encoded by HLX43_06300.
- MNXM5 + MNXM1255 -> MNXM1 + MNXM738702 + MNXM732880 in the cytosol_1. MNXR116013_c1, encoded by HLX43_14030.
- MNXM1 + MNXM741173 + MNXM738702 + MNXM741240 -> H2O + MNXM5 + MNXM735171 in the cytosol_1. MNXR146360_c1_r, encoded by HLX43_13690.
- MNXM5 + MNXM90191 -> MNXM1 + MNXM738702 + MNXM909 in the cytosol_1. MNXR103108_c1, encoded by HLX43_14030.
- MNXM1 + MNXM108 + MNXM1102094 -> H2O + MNXM1137721 in the cytosol_1. MNXR147637_c1_r, encoded by HLX43_09525 or HLX43_10910.
- H2O + MNXM1137721 -> MNXM1 + MNXM108 + MNXM1102094 in the cytosol_1. MNXR147637_c1, encoded by HLX43_00370 or HLX43_01005 or HLX43_09685 or HLX43_12655.
- MNXM1 + MNXM738702 + MNXM611 -> MNXM5 + MNXM602 in the cytosol_1. MNXR104378_c1_r, encoded by HLX43_13270.
- MNXM5 + MNXM909 -> MNXM1 + MNXM738702 + MNXM310 in the cytosol_1. MNXR101007_c1, encoded by HLX43_07760.
- MNXM1 + MNXM738702 + MNXM959 -> MNXM5 + MNXM593 in the cytosol_1. MNXR97779_c1_r, encoded by HLX43_04770 or HLX43_06745.
- MNXM5 + MNXM34979 -> MNXM1 + MNXM738702 + MNXM936 in the cytosol_1. MNXR173599_c1, encoded by HLX43_15405.
- MNXM1 + MNXM738702 + MNXM987 -> MNXM5 + MNXM727276 + MNXM1107985 in the cytosol_1. MNXR107551_c1_r, encoded by HLX43_00370 or HLX43_01005 or HLX43_09685 or HLX43_12655.
- MNXM5 + MNXM162429 -> MNXM1 + MNXM738702 + MNXM734585 in the cytosol_1. MNXR114445_c1, encoded by HLX43_01565.
- MNXM1 + MNXM738702 + MNXM737266 -> H2O + MNXM5 + MNXM473 in the cytosol_1. MNXR152945_c1_r, encoded by HLX43_05085 or HLX43_05930 or HLX43_12780 or HLX43_13840.
- MNXM5 + MNXM730407 -> MNXM1 + MNXM738702 + MNXM29311 in the cytosol_1. MNXR120881_c1, encoded by (HLX43_01860 or HLX43_08620) and HLX43_08810.
- 2 MNXM1 + MNXM738702 + MNXM289 -> H2O + MNXM5 + MNXM457 in the cytosol_1. MNXR96238_c1_r, encoded by HLX43_00370 or HLX43_01005 or HLX43_09685 or HLX43_12655.
- H2O + MNXM8 + MNXM457 -> 2 MNXM1 + MNXM10 + MNXM289 in the cytosol_1. MNXR96237_c1, encoded by HLX43_01535 or HLX43_06050 or HLX43_14900.
- MNXM1 + MNXM10 + MNXM16902 -> MNXM8 + MNXM1106903 in the cytosol_1. MNXR150456_c1_r, encoded by HLX43_04915.
- MNXM8 + MNXM1106903 -> MNXM1 + MNXM10 + MNXM16902 in the cytosol_1. MNXR150456_c1, encoded by HLX43_00395.
- MNXM1 + MNXM10 + MNXM730690 -> MNXM8 + MNXM740330 in the cytosol_1. MNXR173232_c1_r, encoded by HLX43_04915.
- MNXM8 + MNXM740330 -> MNXM1 + MNXM10 + MNXM730690 in the cytosol_1. MNXR173232_c1, encoded by HLX43_05680.
- MNXM1 + MNXM10 + MNXM735718 -> MNXM8 + MNXM740330 in the cytosol_1. MNXR173233_c1_r, encoded by HLX43_04915.
- MNXM8 + MNXM740330 -> MNXM1 + MNXM10 + MNXM735718 in the cytosol_1. MNXR173233_c1, encoded by HLX43_05680.
- MNXM1 + MNXM10 + MNXM735688 -> MNXM8 + MNXM1820 in the cytosol_1. MNXR146245_c1_r, encoded by HLX43_02320 or HLX43_02740 or HLX43_07670 or HLX43_11280.
- MNXM8 + MNXM1820 -> MNXM1 + MNXM10 + MNXM735688 in the cytosol_1. MNXR146245_c1, encoded by HLX43_00695 or HLX43_04840.
- MNXM1 + MNXM10 + MNXM732880 -> MNXM8 + MNXM1255 in the cytosol_1. MNXR95714_c1_r, encoded by HLX43_02745 or HLX43_11275.
- MNXM8 + MNXM1255 -> MNXM1 + MNXM10 + MNXM732880 in the cytosol_1. MNXR95714_c1, encoded by HLX43_00620 or HLX43_04845 or HLX43_04850.
- MNXM1 + MNXM10 + MNXM310 -> MNXM8 + MNXM732880 in the cytosol_1. MNXR152943_c1_r, encoded by HLX43_04915 or HLX43_04920.
- MNXM8 + MNXM732880 -> MNXM1 + MNXM10 + MNXM310 in the cytosol_1. MNXR152943_c1, encoded by HLX43_14265.
- MNXM1 + MNXM10 + MNXM1467 -> MNXM8 + MNXM664 in the cytosol_1. MNXR95419_c1_r, encoded by HLX43_07295 or HLX43_10895.
- MNXM8 + MNXM984 -> MNXM10 + MNXM13 + MNXM263 in the cytosol_1. MNXR107239_c1, encoded by HLX43_13010.
- MNXM1 + MNXM10 + MNXM1105058 -> MNXM8 + MNXM1105920 in the cytosol_1. MNXR192599_c1_r, encoded by HLX43_11985.
- MNXM8 + MNXM1105920 -> MNXM1 + MNXM10 + MNXM1105058 in the cytosol_1. MNXR192599_c1, encoded by HLX43_04230.
- MNXM1 + MNXM10 + MNXM1105841 -> MNXM8 + MNXM1104590 in the cytosol_1. MNXR191994_c1_r, encoded by HLX43_00435 or HLX43_00890 or HLX43_03495 or HLX43_06905 or HLX43_07320.
- MNXM8 + MNXM1104590 -> MNXM1 + MNXM10 + MNXM1105841 in the cytosol_1. MNXR191994_c1, encoded by HLX43_11015.
- MNXM1 + MNXM10 + MNXM731842 -> MNXM8 + MNXM1104590 in the cytosol_1. MNXR173514_c1_r, encoded by HLX43_11055.
- MNXM8 + MNXM1104590 -> MNXM1 + MNXM10 + MNXM731842 in the cytosol_1. MNXR173514_c1, encoded by HLX43_00420 or HLX43_10390.
- MNXM1 + MNXM10 + MNXM741255 -> MNXM8 + MNXM731220 in the cytosol_1. MNXR173530_c1_r, encoded by HLX43_15405.
- MNXM8 + MNXM731220 -> MNXM1 + MNXM10 + MNXM741255 in the cytosol_1. MNXR173530_c1, encoded by HLX43_11055.
- MNXM1 + MNXM10 + MNXM20 -> MNXM8 + MNXM733230 in the cytosol_1. MNXR114634_c1_r, encoded by HLX43_15405.
- MNXM8 + MNXM733230 -> MNXM1 + MNXM10 + MNXM20 in the cytosol_1. MNXR114634_c1, no gene assigned.
- MNXM1 + MNXM10 + MNXM1854 -> MNXM8 + MNXM2726 in the cytosol_1. MNXR112566_c1_r, encoded by HLX43_15405.
- MNXM8 + MNXM2726 -> MNXM1 + MNXM10 + MNXM1854 in the cytosol_1. MNXR112566_c1, encoded by HLX43_08725.
- 2 MNXM1 + MNXM10 + MNXM3479 -> H2O + MNXM8 + MNXM2644 in the cytosol_1. MNXR109330_c1_r, encoded by HLX43_11055.
- H2O + MNXM8 + MNXM2644 -> 2 MNXM1 + MNXM10 + MNXM3479 in the cytosol_1. MNXR109330_c1, encoded by HLX43_14890.
- MNXM1 + MNXM10 + MNXM163698 -> MNXM8 + MNXM164260 in the cytosol_1. MNXR120890_c1_r, no gene assigned.
- MNXM8 + MNXM164260 -> MNXM1 + MNXM10 + MNXM163698 in the cytosol_1. MNXR120890_c1, encoded by HLX43_01500.
- MNXM1 + MNXM10 + MNXM734585 -> MNXM8 + MNXM162429 in the cytosol_1. MNXR151007_c1_r, no gene assigned.
- MNXM8 + MNXM162429 -> MNXM1 + MNXM10 + MNXM734585 in the cytosol_1. MNXR151007_c1, encoded by HLX43_01500.
- MNXM1 + MNXM10 + MNXM29311 -> MNXM8 + MNXM730407 in the cytosol_1. MNXR120888_c1_r, no gene assigned.
- MNXM8 + MNXM730407 -> MNXM1 + MNXM10 + MNXM29311 in the cytosol_1. MNXR120888_c1, encoded by HLX43_03155 and HLX43_14155 and HLX43_14495.
- MNXM1 + MNXM738702 + MNXM732881 -> MNXM5 + MNXM1118 in the cytosol_1. MNXR147597_c1_r, encoded by HLX43_10375 or HLX43_11855.
- MNXM5 + MNXM5389 -> MNXM1 + MNXM738702 + MNXM6837 in the cytosol_1. MNXR94943_c1_r, encoded by HLX43_01085 or HLX43_02055.
- MNXM1 + MNXM738702 + MNXM518 -> MNXM5 + MNXM1686 in the cytosol_1. MNXR107662_c1_r, encoded by HLX43_00435 or HLX43_00890 or HLX43_03495 or HLX43_06905 or HLX43_07320.
- MNXM5 + MNXM5390 -> MNXM1 + MNXM738702 + MNXM6838 in the cytosol_1. MNXR94945_c1_r, encoded by HLX43_00530.
- 2 MNXM1 + MNXM738702 + MNXM735208 -> H2O + MNXM5 + MNXM479 in the cytosol_1. MNXR95016_c1_r, encoded by HLX43_01510.
- MNXM5 + MNXM6556 -> MNXM1 + MNXM738702 + MNXM6839 in the cytosol_1. MNXR94947_c1_r, encoded by HLX43_04915 or HLX43_04920.
- MNXM1 + MNXM1015 -> H2O + MNXM772 in the cytosol_1. MNXR97433_c1_r, no gene assigned.
- H2O + MNXM772 -> MNXM1 + MNXM1015 in the cytosol_1. MNXR97433_c1, encoded by HLX43_12845.
- 2 MNXM1 + MNXM738702 + MNXM268 -> H2O + MNXM5 + MNXM741240 in the cytosol_1. MNXR148007_c1_r, encoded by HLX43_00435 or HLX43_00890 or HLX43_03495 or HLX43_06905 or HLX43_07320.
- MNXM5 + MNXM735183 -> MNXM1 + MNXM738702 + MNXM3491 in the cytosol_1. MNXR152668_c1_r, encoded by HLX43_06085.
- 2 MNXM1 + MNXM738702 + MNXM645 -> H2O + MNXM5 + MNXM1401 in the cytosol_1. MNXR94839_c1_r, encoded by HLX43_04915 or HLX43_04920.
- MNXM5 + MNXM6557 -> MNXM1 + MNXM738702 + MNXM6840 in the cytosol_1. MNXR94949_c1_r, encoded by HLX43_08175.
- MNXM1 + MNXM738702 + MNXM1384 -> MNXM9 + MNXM5 + MNXM1062 in the cytosol_1. MNXR95530_c1_r, encoded by HLX43_00435 or HLX43_00890 or HLX43_03495 or HLX43_06905 or HLX43_07320.
- MNXM5 + MNXM5679 -> MNXM1 + MNXM738702 + MNXM5959 in the cytosol_1. MNXR135778_c1_r, encoded by HLX43_01085 or HLX43_13210 or HLX43_13395 or HLX43_15630.
- MNXM1 + MNXM738702 + MNXM732894 -> MNXM5 + MNXM169484 in the cytosol_1. MNXR148251_c1_r, encoded by HLX43_00860 or HLX43_04200.
- MNXM5 + MNXM1469 -> MNXM1 + MNXM738702 + MNXM5960 in the cytosol_1. MNXR135780_c1_r, encoded by HLX43_10910 or HLX43_14760.
- MNXM1 + H2O + MNXM1104459 -> MNXM1104561 in the cytosol_1. MNXR190216_c1_r, encoded by HLX43_04205.
- MNXM1104561 -> MNXM1 + H2O + MNXM1104459 in the cytosol_1. MNXR190216_c1, encoded by HLX43_09615.
- MNXM1 + MNXM1104266 + MNXM1104459 -> MNXM727276 + MNXM738151 in the cytosol_1. MNXR111674_c1_r, encoded by HLX43_02055 or HLX43_02785.
- MNXM727276 + MNXM1872 -> H2O + MNXM1104266 + MNXM480 in the cytosol_1. MNXR190690_c1, encoded by HLX43_00435 or HLX43_00890 or HLX43_03495 or HLX43_06905 or HLX43_07320.
- MNXM1104266 + MNXM731086 -> MNXM727276 + MNXM731107 in the cytosol_1. MNXR111482_c1, encoded by HLX43_05360.
- MNXM727276 + MNXM735308 -> MNXM1 + MNXM1104266 + MNXM1104318 in the cytosol_1. MNXR109642_c1, encoded by HLX43_02265.
- MNXM1104266 + MNXM1104405 -> MNXM727276 + MNXM91783 in the cytosol_1. MNXR111520_c1, encoded by HLX43_05360.
- MNXM3 + MNXM727276 + MNXM3318 -> MNXM11 + MNXM728294 + MNXM3070 in the cytosol_1. MNXR111059_c1, encoded by HLX43_03135 or HLX43_12000.
- MNXM3 + MNXM727276 + MNXM3990 -> MNXM11 + MNXM728294 + MNXM5743 in the cytosol_1. MNXR134815_c1, encoded by HLX43_01085 or HLX43_13210 or HLX43_13395 or HLX43_15630.
- MNXM5743 + MNXM9623 -> MNXM1 + MNXM727276 + MNXM6583 in the cytosol_1. MNXR136212_c1, encoded by HLX43_00485.
- MNXM1 + MNXM738702 + MNXM733010 -> 2 H2O + MNXM5 + MNXM848 in the cytosol_1. MNXR105368_c1_r, encoded by HLX43_12845.
- MNXM5 + MNXM728537 -> MNXM1 + MNXM738702 + MNXM728711 in the cytosol_1. MNXR135782_c1_r, encoded by HLX43_10910 or HLX43_14760.
- 2 MNXM1 + MNXM738702 + MNXM3473 -> H2O + MNXM5 + MNXM1633 in the cytosol_1. MNXR94841_c1_r, encoded by HLX43_00435 or HLX43_00890 or HLX43_03495 or HLX43_06905 or HLX43_07320.
- MNXM5 + MNXM162372 -> MNXM1 + MNXM738702 + MNXM5961 in the cytosol_1. MNXR135784_c1_r, encoded by HLX43_05105.
- 2 MNXM1 + MNXM738702 + MNXM3287 -> H2O + MNXM5 + MNXM4183 in the cytosol_1. MNXR105380_c1_r, encoded by HLX43_09305.
- MNXM5 + MNXM728703 -> MNXM1 + MNXM738702 + MNXM5958 in the cytosol_1. MNXR135788_c1_r, no gene assigned.
- 2 MNXM1 + MNXM738702 + MNXM730643 -> H2O + MNXM5 + MNXM730543 in the cytosol_1. MNXR94929_c1_r, encoded by HLX43_14030.
- MNXM5 + MNXM6119 -> MNXM1 + MNXM738702 + MNXM1993 in the cytosol_1. MNXR95070_c1_r, encoded by HLX43_00435 or HLX43_00890 or HLX43_03495 or HLX43_06905 or HLX43_07320.
- MNXM1104453 + MNXM1993 -> MNXM11 + MNXM6123 in the cytosol_1. MNXR190472_c1, encoded by HLX43_00435 or HLX43_00890 or HLX43_03495 or HLX43_06905 or HLX43_07320.
- MNXM1993 + MNXM5554 -> MNXM9 + MNXM6908 in the cytosol_1. MNXR111786_c1_r, encoded by HLX43_03510 or HLX43_04280.
- MNXM9 + MNXM1103104 -> MNXM158 + MNXM1103205 in the cytosol_1. MNXR133772_c1, encoded by HLX43_09525 or HLX43_10910.
- MNXM158 + MNXM1103205 -> MNXM9 + MNXM1103104 in the cytosol_1. MNXR133772_c1_r, encoded by HLX43_00435 or HLX43_00890 or HLX43_03495 or HLX43_06905 or HLX43_07320.
- MNXM1101474 + MNXM1103104 -> MNXM1 + MNXM1104823 + MNXM1102128 in the cytosol_1. MNXR189008_c1, encoded by HLX43_12780 or HLX43_13840.
- MNXM1 + MNXM26 + MNXM731932 -> MNXM732923 + MNXM731457 in the cytosol_1. MNXR134492_c1_r, encoded by HLX43_00435 or HLX43_00890 or HLX43_03495 or HLX43_06905 or HLX43_07320.
- MNXM732923 + MNXM731457 -> MNXM1 + MNXM26 + MNXM731932 in the cytosol_1. MNXR134492_c1, encoded by HLX43_14275.
- MNXM1 + MNXM39 + MNXM1102965 -> H2O + MNXM1103590 in the cytosol_1. MNXR189541_c1_r, encoded by HLX43_00435 or HLX43_00890 or HLX43_03495 or HLX43_06905 or HLX43_07320.
- H2O + MNXM1103590 -> MNXM1 + MNXM39 + MNXM1102965 in the cytosol_1. MNXR189541_c1, encoded by HLX43_00435 or HLX43_00890 or HLX43_03495 or HLX43_06905 or HLX43_07320.
- MNXM1102965 -> MNXM4269 in the cytosol_1. MNXR189060_c1, encoded by HLX43_00435 or HLX43_00890 or HLX43_03495 or HLX43_06905 or HLX43_07320.
- MNXM4269 -> H2O + MNXM397 in the cytosol_1. MNXR105370_c1, encoded by HLX43_02745 or HLX43_11275.
- 3 H2O + MNXM397 -> 2 MNXM1 + 3 MNXM9 + MNXM730301 in the cytosol_1. MNXR151843_c1, encoded by HLX43_12845.
- 2 MNXM1 + MNXM738702 + MNXM2800 -> H2O + MNXM5 + MNXM831 in the cytosol_1. MNXR109317_c1_r, encoded by HLX43_02745 or HLX43_11275.
- MNXM1 + MNXM738702 + MNXM831 -> MNXM5 + MNXM1994 in the cytosol_1. MNXR109407_c1_r, encoded by HLX43_03475 or HLX43_11020 or HLX43_12310.
- 2 MNXM1 + MNXM738702 + MNXM3331 -> H2O + MNXM5 + MNXM4077 in the cytosol_1. MNXR109459_c1_r, encoded by HLX43_13245.
- 2 MNXM1 + MNXM738702 + MNXM6362 -> H2O + MNXM5 + MNXM6361 in the cytosol_1. MNXR109745_c1_r, encoded by HLX43_12155.
- 2 MNXM1 + MNXM738702 + MNXM4661 -> H2O + MNXM5 + MNXM4040 in the cytosol_1. MNXR109746_c1_r, encoded by HLX43_12155.
- MNXM1 + MNXM738702 + MNXM732149 -> MNXM5 + 2 MNXM726899 in the cytosol_1. MNXR149288_c1_r, encoded by HLX43_09350.
- MNXM1 + MNXM738702 + MNXM936 -> MNXM5 + MNXM582 in the cytosol_1. MNXR109861_c1_r, encoded by HLX43_12845.
- MNXM3 + MNXM582 -> MNXM40333 + MNXM1218 in the cytosol_1. MNXR94789_c1, no gene assigned.
- MNXM40333 + MNXM572 -> MNXM1 + MNXM3 + MNXM234 in the cytosol_1. MNXR105160_c1_r, encoded by HLX43_10375.
- MNXM1 + MNXM217 + MNXM1104153 -> H2O + MNXM1104184 in the cytosol_1. MNXR190826_c1_r, encoded by HLX43_15420.
- H2O + MNXM1104184 -> MNXM1 + MNXM217 + MNXM1104153 in the cytosol_1. MNXR190826_c1, encoded by HLX43_04230.
- MNXM1 + MNXM738702 + MNXM310 -> MNXM5 + MNXM732881 in the cytosol_1. MNXR145410_c1_r, encoded by HLX43_08175.
- MNXM1 + MNXM738702 + MNXM733586 -> MNXM5 + MNXM733956 in the cytosol_1. MNXR153351_c1_r, encoded by HLX43_01085 or HLX43_10610 or HLX43_13210 or HLX43_13395.
- MNXM1 + MNXM738702 + MNXM733553 -> MNXM5 + MNXM740827 in the cytosol_1. MNXR147860_c1_r, encoded by HLX43_00970.
- MNXM1 + MNXM733114 + MNXM728026 -> MNXM1104274 + MNXM735038 in the cytosol_1. MNXR148356_c1_r, encoded by HLX43_00795.
- MNXM1104274 + MNXM735038 -> MNXM1 + MNXM733114 + MNXM728026 in the cytosol_1. MNXR148356_c1, encoded by HLX43_09190.
- MNXM1 + MNXM91319 + MNXM741540 -> H2O + MNXM740052 in the cytosol_1. MNXR148616_c1_r, encoded by HLX43_00435 or HLX43_00890 or HLX43_03495 or HLX43_06905 or HLX43_07320.
- H2O + MNXM740052 -> MNXM1 + MNXM91319 + MNXM741540 in the cytosol_1. MNXR148616_c1, encoded by HLX43_14195.
- 2 MNXM1 + MNXM738702 + MNXM383 -> H2O + MNXM5 + MNXM518 in the cytosol_1. MNXR95746_c1_r, encoded by HLX43_03580 or HLX43_05125 or HLX43_07665 or HLX43_07920 or HLX43_09250 or HLX43_10595 or HLX43_15105.
- MNXM1 + MNXM26 + MNXM732924 -> MNXM418 + MNXM741486 in the cytosol_1. MNXR152863_c1_r, encoded by HLX43_03580 or HLX43_05125 or HLX43_07665 or HLX43_07920 or HLX43_09250 or HLX43_10595 or HLX43_15105.
- MNXM418 + MNXM741486 -> MNXM1 + MNXM26 + MNXM732923 in the cytosol_1. MNXR152862_c1, encoded by (HLX43_02320 or HLX43_02740 or HLX43_11280) and HLX43_07670.
- MNXM1 + MNXM733032 + MNXM8675 -> MNXM7696 + MNXM5258 in the cytosol_1. MNXR136195_c1_r, encoded by HLX43_03940.
- MNXM7696 + MNXM5258 -> MNXM1 + MNXM733032 + MNXM8675 in the cytosol_1. MNXR136195_c1, encoded by HLX43_07235.
- MNXM1 + MNXM733032 + MNXM8674 -> MNXM5258 + MNXM12742 in the cytosol_1. MNXR136196_c1_r, encoded by HLX43_03940.
- MNXM5258 + MNXM12742 -> MNXM1 + MNXM733032 + MNXM8674 in the cytosol_1. MNXR136196_c1, encoded by HLX43_07235.
- MNXM1 + MNXM733032 + MNXM8673 -> MNXM5258 + MNXM12741 in the cytosol_1. MNXR136197_c1_r, encoded by HLX43_03940.
- MNXM5258 + MNXM12741 -> MNXM1 + MNXM733032 + MNXM8673 in the cytosol_1. MNXR136197_c1, encoded by HLX43_07235.
- MNXM1 + MNXM9 + MNXM40333 + MNXM732402 -> MNXM3 + MNXM60 + MNXM90987 in the cytosol_1. MNXR148205_c1_r, encoded by HLX43_04230.
- MNXM3 + MNXM435 -> MNXM739946 + MNXM1 + MNXM40333 in the cytosol_1. MNXR146589_c1, encoded by HLX43_12650.
- MNXM1 + MNXM7058 -> H2O + MNXM6119 in the cytosol_1. MNXR95055_c1_r, encoded by HLX43_00435 or HLX43_00890 or HLX43_03495 or HLX43_06905 or HLX43_07320.
- H2O + MNXM6119 -> MNXM1 + MNXM7058 in the cytosol_1. MNXR95055_c1, encoded by HLX43_04230.
- 2 MNXM1 + MNXM738702 + MNXM5656 -> H2O + MNXM5 + MNXM2968 in the cytosol_1. MNXR111838_c1_r, encoded by HLX43_05430.
- MNXM1 + MNXM12330 + MNXM2917 -> H2O + MNXM91637 in the cytosol_1. MNXR101066_c1_r, encoded by HLX43_04355 or HLX43_05430.
- H2O + MNXM91637 -> MNXM1 + MNXM12330 + MNXM2917 in the cytosol_1. MNXR101066_c1, encoded by HLX43_14890.
- MNXM1 + MNXM29 + MNXM726965 -> H2O + MNXM726749 in the cytosol_1. MNXR149049_c1_r, encoded by HLX43_02785 or HLX43_03400 or HLX43_08175 or HLX43_09065.
- MNXM1 + MNXM735019 + MNXM9542 -> H2O + MNXM4621 in the cytosol_1. MNXR111810_c1_r, encoded by HLX43_07675.
- H2O + MNXM4621 -> MNXM1 + MNXM735019 + MNXM9542 in the cytosol_1. MNXR111810_c1, encoded by HLX43_05430.
- MNXM1 + MNXM735019 + MNXM10169 -> H2O + MNXM5857 in the cytosol_1. MNXR111813_c1_r, encoded by HLX43_12845.
- H2O + MNXM5857 -> MNXM1 + MNXM735019 + MNXM10169 in the cytosol_1. MNXR111813_c1, encoded by HLX43_01155.
- MNXM1 + MNXM2917 + MNXM3668 -> H2O + MNXM4044 in the cytosol_1. MNXR101454_c1_r, encoded by HLX43_06300.
- H2O + MNXM4044 -> MNXM1 + MNXM2917 + MNXM3668 in the cytosol_1. MNXR101454_c1, encoded by HLX43_06815.
- MNXM1 + MNXM738702 + MNXM1104491 -> MNXM5 + MNXM1105855 in the cytosol_1. MNXR192435_c1_r, encoded by HLX43_14545.
- MNXM1105855 -> MNXM1107898 in the cytosol_1. MNXR145972_c1, encoded by HLX43_11010.
- MNXM1 + MNXM738702 + MNXM5071 -> MNXM5 + MNXM737068 in the cytosol_1. MNXR173195_c1_r, no gene assigned.
- MNXM1 + MNXM738702 + MNXM730690 -> MNXM5 + MNXM740330 in the cytosol_1. MNXR173234_c1_r, encoded by HLX43_04915.
- MNXM1 + MNXM738702 + MNXM735718 -> MNXM5 + MNXM740330 in the cytosol_1. MNXR173235_c1_r, encoded by HLX43_07345.
- MNXM1 + MNXM738702 + MNXM732880 -> MNXM5 + MNXM1255 in the cytosol_1. MNXR116013_c1_r, encoded by HLX43_04765 or HLX43_06740 or HLX43_13245.
- MNXM1 + MNXM738702 + MNXM909 -> MNXM5 + MNXM90191 in the cytosol_1. MNXR103108_c1_r, encoded by HLX43_10080.
- MNXM8 + MNXM90191 -> MNXM1 + MNXM10 + MNXM909 in the cytosol_1. MNXR95713_c1, encoded by HLX43_02310 or HLX43_02315 or HLX43_02735 or HLX43_05135.
- MNXM1 + MNXM25 + MNXM319 -> MNXM738068 + MNXM820 in the cytosol_1. MNXR104380_c1_r, encoded by HLX43_00420 or HLX43_10390.
- MNXM3 + MNXM738068 + MNXM735771 -> 2 MNXM1 + MNXM11 + MNXM728294 + MNXM730898 in the cytosol_1. MNXR103120_c1, encoded by HLX43_01070 or HLX43_01085 or HLX43_13395.
- MNXM1 + MNXM738702 + MNXM310 -> MNXM5 + MNXM909 in the cytosol_1. MNXR101007_c1_r, encoded by HLX43_15405.
- MNXM8 + MNXM909 -> MNXM1 + MNXM10 + MNXM310 in the cytosol_1. MNXR101008_c1, encoded by HLX43_04770 or HLX43_06745.
- MNXM1 + MNXM738702 + MNXM936 -> MNXM5 + MNXM34979 in the cytosol_1. MNXR173599_c1_r, encoded by HLX43_02785.
- MNXM1 + MNXM738702 + MNXM734585 -> MNXM5 + MNXM162429 in the cytosol_1. MNXR114445_c1_r, no gene assigned.
- MNXM1 + MNXM738702 + MNXM29311 -> MNXM5 + MNXM730407 in the cytosol_1. MNXR120881_c1_r, no gene assigned.
- MNXM738068 + MNXM820 -> MNXM1 + MNXM25 + MNXM319 in the cytosol_1. MNXR104380_c1, encoded by HLX43_14275.
- MNXM69 + MNXM25 -> MNXM3963 in the cytosol_1. MNXR173102_c1_r, encoded by HLX43_04915.
- MNXM8 + MNXM3963 -> MNXM10 + MNXM13 + MNXM20 in the cytosol_1. MNXR173110_c1, encoded by HLX43_04915.
- MNXM20 + MNXM644 -> MNXM1 + MNXM741173 + H2O + MNXM480 in the cytosol_1. MNXR97144_c1, encoded by (HLX43_02320 or HLX43_02740 or HLX43_11280) and HLX43_07670.
- MNXM741173 + MNXM3 + MNXM722728 -> MNXM1 + MNXM9 + MNXM40333 + MNXM281 in the cytosol_1. MNXR140043_c1, encoded by HLX43_10375.
- MNXM40333 + MNXM360 -> MNXM3 + MNXM411 in the cytosol_1. MNXR101939_c1_r, encoded by HLX43_00370 or HLX43_01005 or HLX43_09685 or HLX43_12655.
- MNXM3 + MNXM733934 -> MNXM9 + MNXM40333 + MNXM83 + MNXM13 in the cytosol_1. MNXR153392_c1, no gene assigned.
- MNXM40333 + MNXM452 -> MNXM3 + MNXM572 in the cytosol_1. MNXR101938_c1_r, encoded by HLX43_14105.
- MNXM3 + MNXM735047 -> MNXM40333 + MNXM286 in the cytosol_1. MNXR101940_c1, encoded by HLX43_09430.
- MNXM1103104 + MNXM286 -> MNXM1 + MNXM1104823 + MNXM735047 in the cytosol_1. MNXR190884_c1, encoded by HLX43_09525 or HLX43_10910.
- MNXM8 + MNXM286 -> MNXM1 + MNXM5 + MNXM735047 in the cytosol_1. MNXR101884_c1, encoded by HLX43_11055.
- H2O + MNXM286 -> MNXM1 + MNXM9 + MNXM735047 in the cytosol_1. MNXR102042_c1, encoded by HLX43_08175.
- MNXM9 + MNXM647 -> MNXM733114 + MNXM1108138 in the cytosol_1. MNXR146176_c1, encoded by HLX43_15355.
- MNXM386 + MNXM1108138 -> MNXM9 + MNXM420 in the cytosol_1. MNXR146568_c1_r, encoded by HLX43_04915.
- MNXM3 + MNXM420 -> MNXM1 + MNXM40333 + MNXM257 in the cytosol_1. MNXR104885_c1, encoded by HLX43_13025.
- MNXM40333 + MNXM733934 -> MNXM1 + MNXM3 + MNXM738283 in the cytosol_1. MNXR146087_c1_r, encoded by HLX43_15985.
- MNXM37 + H2O + MNXM3 + MNXM1104385 -> 3 MNXM1 + MNXM741173 + MNXM11 + MNXM728294 + MNXM1101285 in the cytosol_1. MNXR188149_c1, encoded by HLX43_00435 or HLX43_00890 or HLX43_03495 or HLX43_06905 or HLX43_07320.
- MNXM741173 + MNXM817 -> MNXM730 + MNXM741175 in the cytosol_1. MNXR102221_c1, encoded by HLX43_03100.
- MNXM3 + MNXM730 -> MNXM40333 + MNXM1384 in the cytosol_1. MNXR95256_c1, encoded by HLX43_07420.
- MNXM40333 + MNXM728062 -> MNXM3 + MNXM2174 in the cytosol_1. MNXR145773_c1_r, encoded by HLX43_14030.
- MNXM3 + MNXM2174 -> MNXM40333 + MNXM728062 in the cytosol_1. MNXR145773_c1, encoded by HLX43_00435 or HLX43_00890 or HLX43_03495 or HLX43_06905 or HLX43_07320.
- MNXM40333 + MNXM4296 -> MNXM1 + MNXM3 + MNXM1137660 in the cytosol_1. MNXR108581_c1_r, encoded by HLX43_07195.
- MNXM3 + MNXM732052 -> MNXM1 + MNXM40333 + MNXM727604 in the cytosol_1. MNXR100328_c1, encoded by HLX43_00700 or HLX43_11730.
- MNXM40333 + MNXM1101289 -> MNXM1 + MNXM3 + MNXM1104391 in the cytosol_1. MNXR103045_c1_r, encoded by HLX43_12845.
- MNXM3 + MNXM704 -> MNXM1 + MNXM40333 + MNXM266 in the cytosol_1. MNXR95433_c1, encoded by HLX43_12655.
- MNXM40333 + MNXM6057 -> MNXM3 + MNXM734512 in the cytosol_1. MNXR149349_c1_r, encoded by HLX43_09350.
- MNXM3 + MNXM341 -> MNXM1 + MNXM40333 + MNXM734080 in the cytosol_1. MNXR100390_c1, encoded by HLX43_14125.
- MNXM40333 + MNXM1107828 -> MNXM3 + MNXM738571 in the cytosol_1. MNXR147576_c1_r, encoded by HLX43_10925.
- MNXM3 + MNXM727819 -> MNXM1 + MNXM40333 + MNXM738644 in the cytosol_1. MNXR151801_c1, encoded by HLX43_04190.
- MNXM40333 + MNXM93334 -> MNXM3 + MNXM93335 in the cytosol_1. MNXR135312_c1_r, encoded by HLX43_11675.
- MNXM3 + MNXM419 -> MNXM1 + MNXM40333 + MNXM454 in the cytosol_1. MNXR103362_c1, no gene assigned.
- MNXM40333 + MNXM83 -> MNXM1 + MNXM3 + MNXM11919 in the cytosol_1. MNXR113468_c1_r, encoded by HLX43_04195.
- MNXM3 + MNXM1108206 + MNXM732471 -> 2 MNXM1 + MNXM11 + MNXM728294 + MNXM722743 in the cytosol_1. MNXR138060_c1, no gene assigned.
- MNXM722743 -> MNXM737340 + MNXM739527 in the cytosol_1. MNXR138059_c1, encoded by HLX43_02345.
- H2O + MNXM737340 -> MNXM1107192 in the cytosol_1. MNXR99705_c1_r, encoded by HLX43_14190.
- MNXM1107192 + MNXM1106720 -> MNXM1137670 + MNXM736965 in the cytosol_1. MNXR148097_c1, encoded by HLX43_08705 or HLX43_08720.
- MNXM1137670 -> MNXM1105026 in the cytosol_1. MNXR134274_c1, no gene assigned.
- MNXM1105026 -> MNXM729613 in the cytosol_1. MNXR173094_c1, encoded by HLX43_14010.
- MNXM729613 -> MNXM1137670 in the cytosol_1. MNXR146755_c1_r, encoded by HLX43_14015.
- MNXM1137670 + MNXM736965 -> MNXM1107192 + MNXM1106720 in the cytosol_1. MNXR148097_c1_r, encoded by (HLX43_02320 or HLX43_02740 or HLX43_11280) and HLX43_07670.
- MNXM1107192 + MNXM1106720 -> MNXM1105026 + MNXM736965 in the cytosol_1. MNXR173330_c1, encoded by HLX43_14275.
- MNXM1105026 -> MNXM1137670 in the cytosol_1. MNXR134274_c1_r, encoded by HLX43_13580.
- MNXM1137670 + MNXM729800 -> H2O + MNXM730507 in the cytosol_1. MNXR152137_c1_r, encoded by HLX43_00485.
- H2O + MNXM730507 -> MNXM1137670 + MNXM729800 in the cytosol_1. MNXR152137_c1, no gene assigned.
- MNXM1137670 + MNXM729800 -> H2O + MNXM10816 in the cytosol_1. MNXR96248_c1_r, encoded by HLX43_03940.
- H2O + MNXM10816 -> MNXM1137670 + MNXM729800 in the cytosol_1. MNXR96248_c1, encoded by HLX43_15960.
- MNXM732620 + MNXM729800 -> 2 H2O + MNXM736417 in the cytosol_1. MNXR103159_c1, encoded by HLX43_03345.
- MNXM736417 + MNXM732866 -> MNXM959 in the cytosol_1. MNXR94792_c1, encoded by HLX43_02310 or HLX43_02315.
- MNXM1105026 + MNXM736965 -> MNXM1107192 + MNXM1106720 in the cytosol_1. MNXR173330_c1_r, encoded by HLX43_04230.
- MNXM1107192 + MNXM1106720 -> MNXM736965 + MNXM1105027 in the cytosol_1. MNXR173331_c1, encoded by HLX43_14275.
- MNXM1105027 -> MNXM729613 in the cytosol_1. MNXR146754_c1, no gene assigned.
- MNXM729613 -> MNXM1105026 in the cytosol_1. MNXR173094_c1_r, no gene assigned.
- MNXM729613 -> MNXM1105027 in the cytosol_1. MNXR146754_c1_r, encoded by HLX43_14545.
- MNXM3 + MNXM1105027 -> MNXM1 + MNXM40333 + MNXM1105855 in the cytosol_1. MNXR191954_c1, encoded by HLX43_04915.
- MNXM736965 + MNXM1105027 -> MNXM1107192 + MNXM1106720 in the cytosol_1. MNXR173331_c1_r, encoded by HLX43_04230.
- MNXM1107192 + MNXM232 -> MNXM46 + MNXM191 in the cytosol_1. MNXR101440_c1, encoded by HLX43_01085 or HLX43_02055 or HLX43_05105.
- MNXM1107192 + MNXM509 -> MNXM46 + MNXM223 in the cytosol_1. MNXR101441_c1, no gene assigned.
- MNXM1107192 + MNXM727389 -> MNXM46 + MNXM7517 in the cytosol_1. MNXR145569_c1, encoded by HLX43_07930.
- MNXM737340 + MNXM739527 -> MNXM722743 in the cytosol_1. MNXR138059_c1_r, encoded by HLX43_00610 or HLX43_15615.
- H2O + MNXM739527 -> MNXM117 + MNXM741175 in the cytosol_1. MNXR95945_c1, encoded by HLX43_01535 or HLX43_06050 or HLX43_09910 or HLX43_14900.
- MNXM735438 + MNXM739527 -> H2O + MNXM13 + MNXM2617 in the cytosol_1. MNXR106583_c1, encoded by HLX43_00435 or HLX43_00890 or HLX43_03495 or HLX43_06905 or HLX43_07320.
- H2O + MNXM2617 -> MNXM729302 + MNXM1312 in the cytosol_1. MNXR154640_c1, encoded by HLX43_03105.
- H2O + MNXM1312 -> MNXM117 + MNXM192 in the cytosol_1. MNXR100467_c1, encoded by HLX43_05155.
- MNXM3 + MNXM739527 + MNXM90751 -> MNXM1 + MNXM11 + MNXM728294 + MNXM741231 in the cytosol_1. MNXR153020_c1, encoded by HLX43_04765 or HLX43_06740 or HLX43_13245.
- MNXM3 + MNXM1104787 -> MNXM1 + MNXM40333 + MNXM1106095 in the cytosol_1. MNXR147510_c1, encoded by HLX43_10535.
- MNXM3 + MNXM411 -> MNXM40333 + MNXM360 in the cytosol_1. MNXR101939_c1, encoded by ((HLX43_00435 or HLX43_00620 or HLX43_00890 or HLX43_02155 or HLX43_02385 or HLX43_02740 or HLX43_03360 or HLX43_03415 or HLX43_03475 or HLX43_03495 or HLX43_04605 or HLX43_04840 or HLX43_04845 or HLX43_04850 or HLX43_04915 or HLX43_04920 or HLX43_06905 or HLX43_06960 or HLX43_06985 or HLX43_07320 or HLX43_07670 or HLX43_08395 or HLX43_08920 or HLX43_09735 or HLX43_11020 or HLX43_11280 or HLX43_11560 or HLX43_11825 or HLX43_12155 or HLX43_12310 or HLX43_12655 or HLX43_12780 or HLX43_12895 or HLX43_13200 or HLX43_15110) and (HLX43_04165 or HLX43_05985) and (HLX43_08785 or HLX43_15960) and HLX43_08810 and HLX43_12455 and HLX43_13045 and HLX43_15745) or HLX43_03280.
- MNXM1104207 + MNXM360 -> MNXM1 + MNXM1103302 + MNXM411 in the cytosol_1. MNXR190894_c1, encoded by HLX43_13760.
- 2 H2O + MNXM360 -> MNXM1 + MNXM11 + MNXM729302 + MNXM234 in the cytosol_1. MNXR110979_c1, encoded by HLX43_03370 or HLX43_10625 or HLX43_13490.
- MNXM8 + MNXM360 -> MNXM1 + MNXM5 + MNXM411 in the cytosol_1. MNXR101886_c1, encoded by HLX43_11055.
- H2O + MNXM360 -> MNXM1 + MNXM9 + MNXM411 in the cytosol_1. MNXR102046_c1, encoded by HLX43_00555 or HLX43_06815.
- MNXM9 + MNXM1103400 -> MNXM1103205 + MNXM733114 in the cytosol_1. MNXR146175_c1, encoded by HLX43_05070.
- MNXM1103205 + MNXM733114 -> MNXM9 + MNXM1103400 in the cytosol_1. MNXR146175_c1_r, encoded by HLX43_03365.
- MNXM9 + MNXM1101283 -> MNXM1 + MNXM1103205 + MNXM216 in the cytosol_1. MNXR188678_c1, encoded by HLX43_02145.
- MNXM1103205 + MNXM761 -> MNXM9 + MNXM1104207 in the cytosol_1. MNXR188732_c1_r, encoded by HLX43_15420.
- MNXM1103553 + MNXM1104207 -> MNXM1 + MNXM1103285 + MNXM1103302 in the cytosol_1. MNXR190862_c1, encoded by HLX43_09485.
- MNXM1104207 + MNXM1103428 -> MNXM1 + MNXM1103302 + MNXM1104559 in the cytosol_1. MNXR189682_c1, no gene assigned.
- MNXM1104207 + MNXM344 -> MNXM1 + MNXM1103302 + MNXM436 in the cytosol_1. MNXR190904_c1, encoded by HLX43_11855.
- H2O + MNXM436 -> 2 MNXM1 + MNXM9 + MNXM736654 in the cytosol_1. MNXR145771_c1, encoded by HLX43_00700 or HLX43_11730.
- MNXM9 + MNXM1102169 -> MNXM1 + MNXM1103205 + MNXM274 in the cytosol_1. MNXR188521_c1, no gene assigned.
- MNXM1103205 + MNXM1102325 -> MNXM9 + MNXM733458 in the cytosol_1. MNXR189834_c1_r, encoded by HLX43_10375 or HLX43_11855.
- MNXM9 + MNXM733458 -> MNXM1103205 + MNXM1102325 in the cytosol_1. MNXR189834_c1, encoded by HLX43_05680.
- MNXM9 + MNXM1104207 -> MNXM1103205 + MNXM761 in the cytosol_1. MNXR188732_c1, encoded by HLX43_12145.
- MNXM9 + MNXM1103769 -> MNXM1103205 + MNXM174 in the cytosol_1. MNXR188726_c1, encoded by HLX43_10535.
- MNXM1104453 + MNXM174 -> MNXM1 + MNXM11 + MNXM1104385 in the cytosol_1. MNXR189022_c1, encoded by HLX43_13765.
- MNXM9 + MNXM730841 -> MNXM1 + MNXM1103205 + MNXM1094080 in the cytosol_1. MNXR107431_c1, encoded by HLX43_01395 and HLX43_01405.
- MNXM9 + MNXM492 -> MNXM158 + MNXM1108138 in the cytosol_1. MNXR153408_c1, encoded by HLX43_03690.
- MNXM733114 + MNXM1108138 -> MNXM9 + MNXM647 in the cytosol_1. MNXR146176_c1_r, encoded by HLX43_07815.
- MNXM9 + MNXM625 -> MNXM168 + MNXM1108138 in the cytosol_1. MNXR146171_c1, encoded by HLX43_02410 or HLX43_04770.
- MNXM158 + MNXM1108138 -> MNXM9 + MNXM492 in the cytosol_1. MNXR153408_c1_r, encoded by HLX43_02410 or HLX43_04770 or HLX43_06745 or HLX43_06900 or HLX43_13230.
- MNXM9 + MNXM1106022 -> MNXM1137670 + MNXM1106066 in the cytosol_1. MNXR147776_c1, encoded by HLX43_14350.
- MNXM9 + MNXM935 -> MNXM732487 + MNXM1108138 in the cytosol_1. MNXR146182_c1, encoded by ((HLX43_00435 or HLX43_00620 or HLX43_00890 or HLX43_02155 or HLX43_02385 or HLX43_02740 or HLX43_03360 or HLX43_03415 or HLX43_03475 or HLX43_03495 or HLX43_04605 or HLX43_04840 or HLX43_04845 or HLX43_04850 or HLX43_04915 or HLX43_04920 or HLX43_06905 or HLX43_06960 or HLX43_06985 or HLX43_07320 or HLX43_07670 or HLX43_08395 or HLX43_08920 or HLX43_09735 or HLX43_11020 or HLX43_11280 or HLX43_11560 or HLX43_11825 or HLX43_12155 or HLX43_12310 or HLX43_12655 or HLX43_12780 or HLX43_12895 or HLX43_13200 or HLX43_15110) and (HLX43_04165 or HLX43_05985) and (HLX43_08785 or HLX43_15960) and HLX43_08810 and HLX43_12455 and HLX43_13045 and HLX43_15745) or HLX43_03280.
- MNXM168 + MNXM1108138 -> MNXM9 + MNXM625 in the cytosol_1. MNXR146171_c1_r, encoded by HLX43_00435 or HLX43_00890 or HLX43_03495 or HLX43_06905 or HLX43_07320.
- MNXM9 + MNXM448 -> MNXM1105858 + MNXM1106066 in the cytosol_1. MNXR192190_c1, encoded by HLX43_12155.
- MNXM9 + MNXM736546 -> MNXM1137670 + MNXM1106066 in the cytosol_1. MNXR110947_c1, encoded by HLX43_09615 or HLX43_12310.
- MNXM9 + MNXM1106022 -> MNXM1137670 + MNXM1106068 in the cytosol_1. MNXR134791_c1, encoded by HLX43_10595.
- MNXM9 + MNXM725905 -> MNXM1106068 + MNXM727744 in the cytosol_1. MNXR151509_c1, encoded by HLX43_12845.
- MNXM9 + MNXM1106000 -> MNXM1106066 + MNXM1105027 in the cytosol_1. MNXR173221_c1, encoded by HLX43_06980.
- MNXM9 + MNXM1106022 -> MNXM1105026 + MNXM1106066 in the cytosol_1. MNXR173309_c1, encoded by HLX43_00395.
- MNXM9 + MNXM1106022 -> MNXM1106066 + MNXM1105027 in the cytosol_1. MNXR173310_c1, encoded by HLX43_00395.
- MNXM9 + MNXM448 -> MNXM1106066 + MNXM1105855 in the cytosol_1. MNXR192191_c1, encoded by HLX43_02855.
- MNXM9 + MNXM448 -> MNXM1106066 + MNXM1105856 in the cytosol_1. MNXR115126_c1, encoded by HLX43_07295 or HLX43_10895.
- MNXM9 + MNXM737240 -> MNXM1106068 + MNXM727744 in the cytosol_1. MNXR173477_c1, encoded by HLX43_09250.
- MNXM9 + MNXM736546 -> MNXM1105026 + MNXM1106066 in the cytosol_1. MNXR173515_c1, encoded by HLX43_04230.
- MNXM9 + MNXM736546 -> MNXM1106066 + MNXM1105027 in the cytosol_1. MNXR173516_c1, encoded by HLX43_04230.
- MNXM9 + MNXM142 -> H2O + MNXM1334 in the cytosol_1. MNXR104846_c1_r, encoded by HLX43_10375.
- MNXM1334 + MNXM732923 -> MNXM9 + MNXM731932 in the cytosol_1. MNXR102639_c1, encoded by HLX43_04915 or HLX43_04920.
- H2O + MNXM731932 -> MNXM729302 + MNXM23 + MNXM733066 in the cytosol_1. MNXR104316_c1, encoded by HLX43_09305.
- MNXM737787 + MNXM733066 -> H2O + MNXM731932 in the cytosol_1. MNXR104317_c1, encoded by HLX43_00435 or HLX43_00890 or HLX43_03495 or HLX43_06905 or HLX43_07320.
- H2O + MNXM731932 -> MNXM737787 + MNXM733066 in the cytosol_1. MNXR104317_c1_r, encoded by HLX43_00435 or HLX43_00890 or HLX43_03495 or HLX43_06905 or HLX43_07320.
- MNXM733156 + MNXM733066 -> MNXM1103841 + MNXM1676 in the cytosol_1. MNXR112794_c1, encoded by HLX43_02385 or HLX43_04100 or HLX43_08920 or HLX43_12520.
- MNXM1103841 + MNXM1676 -> MNXM733156 + MNXM733066 in the cytosol_1. MNXR112794_c1_r, encoded by HLX43_01895 and (HLX43_02415 or HLX43_04775 or HLX43_06750 or HLX43_13235) and HLX43_13240.
- MNXM123 + MNXM733156 -> MNXM738804 + MNXM1103841 in the cytosol_1. MNXR145603_c1, encoded by HLX43_07200.
- H2O + MNXM738804 -> MNXM729302 + MNXM652 + MNXM159 in the cytosol_1. MNXR101474_c1, encoded by HLX43_00435 or HLX43_00890 or HLX43_03495 or HLX43_07320.
- MNXM652 + MNXM739517 -> MNXM1 + MNXM738804 + MNXM26 in the cytosol_1. MNXR152926_c1, encoded by HLX43_00435 or HLX43_00890 or HLX43_03495 or HLX43_07320.
- MNXM26 + MNXM5116 -> H2O + MNXM1107574 in the cytosol_1. MNXR109369_c1_r, encoded by HLX43_02270.
- H2O + MNXM1107574 -> MNXM26 + MNXM5116 in the cytosol_1. MNXR109369_c1, encoded by (HLX43_02320 or HLX43_02740 or HLX43_11280) and HLX43_07670.
- MNXM26 + MNXM1104673 -> MNXM1 + MNXM1104266 + MNXM728199 in the cytosol_1. MNXR109645_c1_r, encoded by HLX43_12845.
- MNXM1104266 + MNXM1106061 -> MNXM727276 + MNXM739237 in the cytosol_1. MNXR111536_c1, encoded by HLX43_05360.
- MNXM3 + MNXM727276 + MNXM4586 -> MNXM11 + MNXM728294 + MNXM5745 in the cytosol_1. MNXR134816_c1, encoded by HLX43_01070 or HLX43_01085 or HLX43_12315 or HLX43_13395 or HLX43_14875 or HLX43_15630.
- MNXM5745 + MNXM9604 -> MNXM1 + MNXM727276 + MNXM6574 in the cytosol_1. MNXR136214_c1, no gene assigned.